Path2Models BMID000000141710: Phenylpropanoid biosynthesis
Organism: Burkholderia phymatum (strain DSM 17167 / STM815)
4 reactions and 3 genes.
The model assigns no subsystems; reactions are grouped by the KEGG pathway of their KEGG reaction, so a group may be only a fragment of its pathway. Arrows are two-way because the pipeline did not curate directions.

- H2O + cis-beta-D-glucosyl-2-hydroxycinnamate ⇌ cis-2-coumarate + D-glucopyranose in the intracellular. beta-D-Glucosyl-2-coumarinate glucohydrolase (EC 3.2.1.21), encoded by Bphy_5434. KEGG R04998.
- H2O + coumarin ⇌ H(+) + cis-2-coumarate in the intracellular. R04999, no gene assigned. KEGG R04999.
- diphosphate(3-) + AMP + (E)-cinnamoyl-CoA(4-) ⇌ CoA + ATP + (2E)-3-phenylprop-2-enoate in the intracellular. trans-Cinnamate:CoA ligase (AMP-forming) (EC 6.2.1.-, 6.2.1.12), encoded by MetaCyc_GI4Z_4945_MONOMER. KEGG R02255.
- NH4(+) + (2E)-3-phenylprop-2-enoate ⇌ L-phenylalanine in the intracellular. L-phenylalanine ammonia-lyase (trans-cinnamate-forming) (EC 4.3.1.24, 4.3.1.25, 4.3.1.5), encoded by MetaCyc_GI4Z_5182_MONOMER. KEGG R00697.

Genes: Bphy_5434, MetaCyc_GI4Z_4945_MONOMER, MetaCyc_GI4Z_5182_MONOMER